filtered-Reactions.tbl (DriesClose/Validation-PaRMMoSaHN): L-leucine degradation III
Organism: an organism or community that the file does not name
21 reactions and 5 genes.

reaction | equation | compartment | EC | gene rule | PMID
rxn00543_c0: Ethanol:NAD+ oxidoreductase | NAD + Ethanol <-> H+ + NADH + Acetaldehyde | cytosol | 1.1.1.1 | BCPNCO_19285 or BCPNCO_19935 | -
rxn00763_c0: Glycerol:NAD+ oxidoreductase | NAD + Glycerol <-> H+ + NADH + D-Glyceraldehyde | cytosol | 1.1.1.1 | BCPNCO_19285 or BCPNCO_19935 | -
rxn00806_c0: L-Leucine:2-oxoglutarate aminotransferase | 2-Oxoglutarate + L-Leucine <-> L-Glutamate + 4MOP | cytosol | 2.6.1.42 | BCPNCO_07695 | -
rxn00903_c0: L-Valine:2-oxoglutarate aminotransferase | 2-Oxoglutarate + L-Valine <-> L-Glutamate + 3-Methyl-2-oxobutanoate | cytosol | 2.6.1.42 | BCPNCO_07695 | -
rxn01575_c0: L-Isoleucine:2-oxoglutarate aminotransferase | 2-Oxoglutarate + L-Isoleucine <-> L-Glutamate + 3MOP | cytosol | 2.6.1.42 | BCPNCO_07695 | -
rxn02748_c0: (3S)-3-Methyl-2-oxopentanoate carboxy-lyase | H+ + 3MOP -> CO2 + 2-Methylbutanal | cytosol | 4.1.1.72 | BCPNCO_19235 | -
rxn01530_c0: Retinol:NAD+ oxidoreductase | NAD + Retinol <-> H+ + NADH + Retinal | cytosol | 1.1.1.1 | BCPNCO_19285 or BCPNCO_19935 | -
rxn01710_c0: Propane-1,3-diol:NAD+ 1-oxidoreductase | H+ + NADH + Propanal <-> NAD + Optal | cytosol | 1.1.1.1 | BCPNCO_19285 or BCPNCO_19415 or BCPNCO_19935 | -
rxn01902_c0: Phenylethylalcohol:NAD+ oxidoreductase | NAD + 2-phenylethanol <-> H+ + NADH + alpha-Tolualdehyde | cytosol | 1.1.1.1 | BCPNCO_19285 or BCPNCO_19935 | -
rxn02996_c0: 4-Hydroxyphenylethanol:NAD+ oxidoreductase | NAD + Tyrosol <-> H+ + NADH + 4-Hydroxyphenylacetaldehyde | cytosol | 1.1.1.1 | BCPNCO_19285 or BCPNCO_19935 | -
rxn03282_c0: rxn03282 | NAD + 5beta-Cholestane-3alpha,7alpha,26-triol <-> H+ + NADH + 3alpha,7alpha-Dihydroxy-5beta-cholestan-26-al | cytosol | 1.1.1.1 | BCPNCO_19285 or BCPNCO_19935 | -
rxn03333_c0: 3,4-Dihydroxyphenylethyleneglycol:NAD+ oxidoreductase | NAD + 3,4-Dihydroxyphenylethyleneglycol <-> H+ + NADH + 3,4-Dihydroxymandelaldehyde | cytosol | 1.1.1.1 | BCPNCO_19285 or BCPNCO_19935 | -
rxn03955_c0: 3-Methylbutanol:NAD(P) oxidoreductase | NAD + Isoamyl alcohol <-> H+ + NADH + 3-Methylbutanal | cytosol | 1.1.1.1 | BCPNCO_19285 or BCPNCO_19935 | -
rxn04726_c0: 1-hydroxymethylnaphthalene:NAD+ oxidoreductase | NAD + 1-Naphthalenemethanol <-> H+ + NADH + 1-Naphthaldehyde | cytosol | 1.1.1.1 | BCPNCO_19285 or BCPNCO_19935 | -
rxn04736_c0: (2-naphthyl)methanol:NAD+ oxidoreductase | NAD + (2-Naphthyl)methanol <-> H+ + NADH + 2-Naphthaldehyde | cytosol | 1.1.1.1 | BCPNCO_19285 or BCPNCO_19935 | -
rxn04908_c0: Trichloroethanol:NAD+ oxidoreductase | H+ + NADH + Chloral hydrate -> H2O + NAD + Trichloroethanol | cytosol | 1.1.1.1 | BCPNCO_19285 or BCPNCO_19935 | -
rxn11809_c0: alcophosphamide:NAD+ oxidoreductase | H+ + NADH + Aldophosphamide <-> NAD + Alcophosphamide | cytosol | 1.1.1.1 | BCPNCO_19285 or BCPNCO_19935 | -
rxn11834_c0: 2-phenyl-1,3-propanediol monocarbamate:NAD+ oxidoreductase | NAD + 2-Phenyl-1,3-propanediol monocarbamate <-> H+ + NADH + 3-Carbamoyl-2-phenylpropionaldehyde | cytosol | 1.1.1.1 | BCPNCO_19285 or BCPNCO_19935 | -
rxn11838_c0: 4-hydroxy-5-phenyltetrahydro-1,3-oxazin-2-one:NAD+ oxidoreductase | NAD + 4-Hydroxy-5-phenyltetrahydro-1,3-oxazin-2-one <-> H+ + NADH + 5-Phenyl-1,3-oxazinane-2,4-dione | cytosol | 1.1.1.1 | BCPNCO_19285 or BCPNCO_19935 | -
rxn14054_c0: trans-3-Chloro-2-propene-1-ol:NAD+ oxidoreductase | NAD + trans-3-Chloro-2-propene-1-ol <-> H+ + NADH + 3-Chloroallyl aldehyde | cytosol | 1.1.1.1 | BCPNCO_19285 or BCPNCO_19935 | -
rxn14089_c0: cis-3-Chloro-2-propene-1-ol:NAD+ oxidoreductase | NAD + cis-3-Chloro-2-propene-1-ol <-> H+ + NADH + cis-3-Chloroallyl aldehyde | cytosol | 1.1.1.1 | BCPNCO_19285 or BCPNCO_19935 | -